# Lysophosphatidylcholine acyltransferase (TAZ1, UniProt Q06510) (part 6 of 42)

Organism: Saccharomyces cerevisiae S288C

## Reactions catalysed
MLCL(0:0/14:1(9Z)/18:1(9Z)/22:1(11Z)) + PC(10:0/10:0) => CL(10:0/14:1(9Z)/18:1(9Z)/22:1(11Z)) + LysoPC(10:0/0:0)
MLCL(0:0/14:1(9Z)/18:1(9Z)/22:1(9Z)) + PC(10:0/10:0) => CL(10:0/14:1(9Z)/18:1(9Z)/22:1(9Z)) + LysoPC(10:0/0:0)
MLCL(0:0/14:1(9Z)/18:1(9Z)/24:0) + PC(10:0/10:0) => CL(10:0/14:1(9Z)/18:1(9Z)/24:0) + LysoPC(10:0/0:0)
MLCL(0:0/14:1(9Z)/18:1(9Z)/24:1(11Z)) + PC(10:0/10:0) => CL(10:0/14:1(9Z)/18:1(9Z)/24:1(11Z)) + LysoPC(10:0/0:0)
MLCL(0:0/14:1(9Z)/18:1(9Z)/24:1(9Z)) + PC(10:0/10:0) => CL(10:0/14:1(9Z)/18:1(9Z)/24:1(9Z)) + LysoPC(10:0/0:0)
MLCL(0:0/14:1(9Z)/18:1(9Z)/26:0) + PC(10:0/10:0) => CL(10:0/14:1(9Z)/18:1(9Z)/26:0) + LysoPC(10:0/0:0)
MLCL(0:0/14:1(9Z)/18:1(9Z)/26:1(11Z)) + PC(10:0/10:0) => CL(10:0/14:1(9Z)/18:1(9Z)/26:1(11Z)) + LysoPC(10:0/0:0)
MLCL(0:0/14:1(9Z)/18:1(9Z)/26:1(9Z)) + PC(10:0/10:0) => CL(10:0/14:1(9Z)/18:1(9Z)/26:1(9Z)) + LysoPC(10:0/0:0)
MLCL(0:0/14:1(9Z)/18:1(9Z)/28:0) + PC(10:0/10:0) => CL(10:0/14:1(9Z)/18:1(9Z)/28:0) + LysoPC(10:0/0:0)
MLCL(0:0/14:1(9Z)/18:1(9Z)/28:1(11Z)) + PC(10:0/10:0) => CL(10:0/14:1(9Z)/18:1(9Z)/28:1(11Z)) + LysoPC(10:0/0:0)
MLCL(0:0/14:1(9Z)/18:1(9Z)/28:1(9Z)) + PC(10:0/10:0) => CL(10:0/14:1(9Z)/18:1(9Z)/28:1(9Z)) + LysoPC(10:0/0:0)
MLCL(0:0/14:1(9Z)/18:1(9Z)/30:0) + PC(10:0/10:0) => CL(10:0/14:1(9Z)/18:1(9Z)/30:0) + LysoPC(10:0/0:0)
MLCL(0:0/14:1(9Z)/20:0/20:0) + PC(10:0/10:0) => CL(10:0/14:1(9Z)/20:0/20:0) + LysoPC(10:0/0:0)
MLCL(0:0/14:1(9Z)/20:0/20:1(11Z)) + PC(10:0/10:0) => CL(10:0/14:1(9Z)/20:0/20:1(11Z)) + LysoPC(10:0/0:0)
MLCL(0:0/14:1(9Z)/20:0/20:1(13Z)) + PC(10:0/10:0) => CL(10:0/14:1(9Z)/20:0/20:1(13Z)) + LysoPC(10:0/0:0)
MLCL(0:0/14:1(9Z)/20:0/22:0) + PC(10:0/10:0) => CL(10:0/14:1(9Z)/20:0/22:0) + LysoPC(10:0/0:0)
MLCL(0:0/14:1(9Z)/20:0/22:1(11Z)) + PC(10:0/10:0) => CL(10:0/14:1(9Z)/20:0/22:1(11Z)) + LysoPC(10:0/0:0)
MLCL(0:0/14:1(9Z)/20:0/22:1(9Z)) + PC(10:0/10:0) => CL(10:0/14:1(9Z)/20:0/22:1(9Z)) + LysoPC(10:0/0:0)
MLCL(0:0/14:1(9Z)/20:0/24:0) + PC(10:0/10:0) => CL(10:0/14:1(9Z)/20:0/24:0) + LysoPC(10:0/0:0)
MLCL(0:0/14:1(9Z)/20:0/24:1(11Z)) + PC(10:0/10:0) => CL(10:0/14:1(9Z)/20:0/24:1(11Z)) + LysoPC(10:0/0:0)
MLCL(0:0/14:1(9Z)/20:0/24:1(9Z)) + PC(10:0/10:0) => CL(10:0/14:1(9Z)/20:0/24:1(9Z)) + LysoPC(10:0/0:0)
MLCL(0:0/14:1(9Z)/20:0/26:0) + PC(10:0/10:0) => CL(10:0/14:1(9Z)/20:0/26:0) + LysoPC(10:0/0:0)
MLCL(0:0/14:1(9Z)/20:0/26:1(11Z)) + PC(10:0/10:0) => CL(10:0/14:1(9Z)/20:0/26:1(11Z)) + LysoPC(10:0/0:0)
MLCL(0:0/14:1(9Z)/20:0/26:1(9Z)) + PC(10:0/10:0) => CL(10:0/14:1(9Z)/20:0/26:1(9Z)) + LysoPC(10:0/0:0)
MLCL(0:0/14:1(9Z)/20:0/28:0) + PC(10:0/10:0) => CL(10:0/14:1(9Z)/20:0/28:0) + LysoPC(10:0/0:0)
MLCL(0:0/14:1(9Z)/20:0/28:1(11Z)) + PC(10:0/10:0) => CL(10:0/14:1(9Z)/20:0/28:1(11Z)) + LysoPC(10:0/0:0)
MLCL(0:0/14:1(9Z)/20:0/28:1(9Z)) + PC(10:0/10:0) => CL(10:0/14:1(9Z)/20:0/28:1(9Z)) + LysoPC(10:0/0:0)
MLCL(0:0/14:1(9Z)/20:1(11Z)/20:1(11Z)) + PC(10:0/10:0) => CL(10:0/14:1(9Z)/20:1(11Z)/20:1(11Z)) + LysoPC(10:0/0:0)
MLCL(0:0/14:1(9Z)/20:1(11Z)/20:1(13Z)) + PC(10:0/10:0) => CL(10:0/14:1(9Z)/20:1(11Z)/20:1(13Z)) + LysoPC(10:0/0:0)
MLCL(0:0/14:1(9Z)/20:1(11Z)/22:0) + PC(10:0/10:0) => CL(10:0/14:1(9Z)/20:1(11Z)/22:0) + LysoPC(10:0/0:0)
MLCL(0:0/14:1(9Z)/20:1(11Z)/22:1(11Z)) + PC(10:0/10:0) => CL(10:0/14:1(9Z)/20:1(11Z)/22:1(11Z)) + LysoPC(10:0/0:0)
MLCL(0:0/14:1(9Z)/20:1(11Z)/22:1(9Z)) + PC(10:0/10:0) => CL(10:0/14:1(9Z)/20:1(11Z)/22:1(9Z)) + LysoPC(10:0/0:0)
MLCL(0:0/14:1(9Z)/20:1(11Z)/24:0) + PC(10:0/10:0) => CL(10:0/14:1(9Z)/20:1(11Z)/24:0) + LysoPC(10:0/0:0)
MLCL(0:0/14:1(9Z)/20:1(11Z)/24:1(11Z)) + PC(10:0/10:0) => CL(10:0/14:1(9Z)/20:1(11Z)/24:1(11Z)) + LysoPC(10:0/0:0)
MLCL(0:0/14:1(9Z)/20:1(11Z)/24:1(9Z)) + PC(10:0/10:0) => CL(10:0/14:1(9Z)/20:1(11Z)/24:1(9Z)) + LysoPC(10:0/0:0)
MLCL(0:0/14:1(9Z)/20:1(11Z)/26:0) + PC(10:0/10:0) => CL(10:0/14:1(9Z)/20:1(11Z)/26:0) + LysoPC(10:0/0:0)
MLCL(0:0/14:1(9Z)/20:1(11Z)/26:1(11Z)) + PC(10:0/10:0) => CL(10:0/14:1(9Z)/20:1(11Z)/26:1(11Z)) + LysoPC(10:0/0:0)
MLCL(0:0/14:1(9Z)/20:1(11Z)/26:1(9Z)) + PC(10:0/10:0) => CL(10:0/14:1(9Z)/20:1(11Z)/26:1(9Z)) + LysoPC(10:0/0:0)
MLCL(0:0/14:1(9Z)/20:1(11Z)/28:0) + PC(10:0/10:0) => CL(10:0/14:1(9Z)/20:1(11Z)/28:0) + LysoPC(10:0/0:0)
MLCL(0:0/14:1(9Z)/20:1(11Z)/28:1(11Z)) + PC(10:0/10:0) => CL(10:0/14:1(9Z)/20:1(11Z)/28:1(11Z)) + LysoPC(10:0/0:0)
MLCL(0:0/14:1(9Z)/20:1(11Z)/28:1(9Z)) + PC(10:0/10:0) => CL(10:0/14:1(9Z)/20:1(11Z)/28:1(9Z)) + LysoPC(10:0/0:0)
MLCL(0:0/14:1(9Z)/20:1(13Z)/20:1(11Z)) + PC(10:0/10:0) => CL(10:0/14:1(9Z)/20:1(13Z)/20:1(11Z)) + LysoPC(10:0/0:0)
MLCL(0:0/14:1(9Z)/20:1(13Z)/20:1(13Z)) + PC(10:0/10:0) => CL(10:0/14:1(9Z)/20:1(13Z)/20:1(13Z)) + LysoPC(10:0/0:0)
MLCL(0:0/14:1(9Z)/20:1(13Z)/22:0) + PC(10:0/10:0) => CL(10:0/14:1(9Z)/20:1(13Z)/22:0) + LysoPC(10:0/0:0)
MLCL(0:0/14:1(9Z)/20:1(13Z)/22:1(11Z)) + PC(10:0/10:0) => CL(10:0/14:1(9Z)/20:1(13Z)/22:1(11Z)) + LysoPC(10:0/0:0)
MLCL(0:0/14:1(9Z)/20:1(13Z)/22:1(9Z)) + PC(10:0/10:0) => CL(10:0/14:1(9Z)/20:1(13Z)/22:1(9Z)) + LysoPC(10:0/0:0)
MLCL(0:0/14:1(9Z)/20:1(13Z)/24:0) + PC(10:0/10:0) => CL(10:0/14:1(9Z)/20:1(13Z)/24:0) + LysoPC(10:0/0:0)
MLCL(0:0/14:1(9Z)/20:1(13Z)/24:1(11Z)) + PC(10:0/10:0) => CL(10:0/14:1(9Z)/20:1(13Z)/24:1(11Z)) + LysoPC(10:0/0:0)
MLCL(0:0/14:1(9Z)/20:1(13Z)/24:1(9Z)) + PC(10:0/10:0) => CL(10:0/14:1(9Z)/20:1(13Z)/24:1(9Z)) + LysoPC(10:0/0:0)
MLCL(0:0/14:1(9Z)/20:1(13Z)/26:0) + PC(10:0/10:0) => CL(10:0/14:1(9Z)/20:1(13Z)/26:0) + LysoPC(10:0/0:0)
MLCL(0:0/14:1(9Z)/20:1(13Z)/26:1(11Z)) + PC(10:0/10:0) => CL(10:0/14:1(9Z)/20:1(13Z)/26:1(11Z)) + LysoPC(10:0/0:0)
MLCL(0:0/14:1(9Z)/20:1(13Z)/26:1(9Z)) + PC(10:0/10:0) => CL(10:0/14:1(9Z)/20:1(13Z)/26:1(9Z)) + LysoPC(10:0/0:0)
MLCL(0:0/14:1(9Z)/20:1(13Z)/28:0) + PC(10:0/10:0) => CL(10:0/14:1(9Z)/20:1(13Z)/28:0) + LysoPC(10:0/0:0)
MLCL(0:0/14:1(9Z)/20:1(13Z)/28:1(11Z)) + PC(10:0/10:0) => CL(10:0/14:1(9Z)/20:1(13Z)/28:1(11Z)) + LysoPC(10:0/0:0)
MLCL(0:0/14:1(9Z)/20:1(13Z)/28:1(9Z)) + PC(10:0/10:0) => CL(10:0/14:1(9Z)/20:1(13Z)/28:1(9Z)) + LysoPC(10:0/0:0)
MLCL(0:0/14:1(9Z)/22:0/22:0) + PC(10:0/10:0) => CL(10:0/14:1(9Z)/22:0/22:0) + LysoPC(10:0/0:0)
MLCL(0:0/14:1(9Z)/22:0/22:1(11Z)) + PC(10:0/10:0) => CL(10:0/14:1(9Z)/22:0/22:1(11Z)) + LysoPC(10:0/0:0)
MLCL(0:0/14:1(9Z)/22:0/22:1(9Z)) + PC(10:0/10:0) => CL(10:0/14:1(9Z)/22:0/22:1(9Z)) + LysoPC(10:0/0:0)
MLCL(0:0/14:1(9Z)/22:0/24:0) + PC(10:0/10:0) => CL(10:0/14:1(9Z)/22:0/24:0) + LysoPC(10:0/0:0)
MLCL(0:0/14:1(9Z)/22:0/24:1(11Z)) + PC(10:0/10:0) => CL(10:0/14:1(9Z)/22:0/24:1(11Z)) + LysoPC(10:0/0:0)
MLCL(0:0/14:1(9Z)/22:0/24:1(9Z)) + PC(10:0/10:0) => CL(10:0/14:1(9Z)/22:0/24:1(9Z)) + LysoPC(10:0/0:0)
MLCL(0:0/14:1(9Z)/22:0/26:0) + PC(10:0/10:0) => CL(10:0/14:1(9Z)/22:0/26:0) + LysoPC(10:0/0:0)
MLCL(0:0/14:1(9Z)/22:0/26:1(11Z)) + PC(10:0/10:0) => CL(10:0/14:1(9Z)/22:0/26:1(11Z)) + LysoPC(10:0/0:0)
MLCL(0:0/14:1(9Z)/22:0/26:1(9Z)) + PC(10:0/10:0) => CL(10:0/14:1(9Z)/22:0/26:1(9Z)) + LysoPC(10:0/0:0)
MLCL(0:0/14:1(9Z)/22:1(11Z)/22:1(11Z)) + PC(10:0/10:0) => CL(10:0/14:1(9Z)/22:1(11Z)/22:1(11Z)) + LysoPC(10:0/0:0)
MLCL(0:0/14:1(9Z)/22:1(11Z)/22:1(9Z)) + PC(10:0/10:0) => CL(10:0/14:1(9Z)/22:1(11Z)/22:1(9Z)) + LysoPC(10:0/0:0)
MLCL(0:0/14:1(9Z)/22:1(11Z)/24:0) + PC(10:0/10:0) => CL(10:0/14:1(9Z)/22:1(11Z)/24:0) + LysoPC(10:0/0:0)
MLCL(0:0/14:1(9Z)/22:1(11Z)/24:1(11Z)) + PC(10:0/10:0) => CL(10:0/14:1(9Z)/22:1(11Z)/24:1(11Z)) + LysoPC(10:0/0:0)
MLCL(0:0/14:1(9Z)/22:1(11Z)/24:1(9Z)) + PC(10:0/10:0) => CL(10:0/14:1(9Z)/22:1(11Z)/24:1(9Z)) + LysoPC(10:0/0:0)
MLCL(0:0/14:1(9Z)/22:1(11Z)/26:0) + PC(10:0/10:0) => CL(10:0/14:1(9Z)/22:1(11Z)/26:0) + LysoPC(10:0/0:0)
MLCL(0:0/14:1(9Z)/22:1(11Z)/26:1(11Z)) + PC(10:0/10:0) => CL(10:0/14:1(9Z)/22:1(11Z)/26:1(11Z)) + LysoPC(10:0/0:0)
MLCL(0:0/14:1(9Z)/22:1(11Z)/26:1(9Z)) + PC(10:0/10:0) => CL(10:0/14:1(9Z)/22:1(11Z)/26:1(9Z)) + LysoPC(10:0/0:0)
MLCL(0:0/14:1(9Z)/22:1(9Z)/22:1(11Z)) + PC(10:0/10:0) => CL(10:0/14:1(9Z)/22:1(9Z)/22:1(11Z)) + LysoPC(10:0/0:0)
MLCL(0:0/14:1(9Z)/22:1(9Z)/22:1(9Z)) + PC(10:0/10:0) => CL(10:0/14:1(9Z)/22:1(9Z)/22:1(9Z)) + LysoPC(10:0/0:0)
MLCL(0:0/14:1(9Z)/22:1(9Z)/24:0) + PC(10:0/10:0) => CL(10:0/14:1(9Z)/22:1(9Z)/24:0) + LysoPC(10:0/0:0)
MLCL(0:0/14:1(9Z)/22:1(9Z)/24:1(11Z)) + PC(10:0/10:0) => CL(10:0/14:1(9Z)/22:1(9Z)/24:1(11Z)) + LysoPC(10:0/0:0)
MLCL(0:0/14:1(9Z)/22:1(9Z)/24:1(9Z)) + PC(10:0/10:0) => CL(10:0/14:1(9Z)/22:1(9Z)/24:1(9Z)) + LysoPC(10:0/0:0)
MLCL(0:0/14:1(9Z)/22:1(9Z)/26:0) + PC(10:0/10:0) => CL(10:0/14:1(9Z)/22:1(9Z)/26:0) + LysoPC(10:0/0:0)
MLCL(0:0/14:1(9Z)/22:1(9Z)/26:1(11Z)) + PC(10:0/10:0) => CL(10:0/14:1(9Z)/22:1(9Z)/26:1(11Z)) + LysoPC(10:0/0:0)
MLCL(0:0/14:1(9Z)/22:1(9Z)/26:1(9Z)) + PC(10:0/10:0) => CL(10:0/14:1(9Z)/22:1(9Z)/26:1(9Z)) + LysoPC(10:0/0:0)
MLCL(0:0/14:1(9Z)/23:1(11Z)/23:1(11Z)) + PC(10:0/10:0) => CL(10:0/14:1(9Z)/23:1(11Z)/23:1(11Z)) + LysoPC(10:0/0:0)
MLCL(0:0/14:1(9Z)/23:1(11Z)/23:1(9Z)) + PC(10:0/10:0) => CL(10:0/14:1(9Z)/23:1(11Z)/23:1(9Z)) + LysoPC(10:0/0:0)
MLCL(0:0/14:1(9Z)/23:1(11Z)/25:0) + PC(10:0/10:0) => CL(10:0/14:1(9Z)/23:1(11Z)/25:0) + LysoPC(10:0/0:0)
MLCL(0:0/14:1(9Z)/23:1(11Z)/25:1(11Z)) + PC(10:0/10:0) => CL(10:0/14:1(9Z)/23:1(11Z)/25:1(11Z)) + LysoPC(10:0/0:0)
MLCL(0:0/14:1(9Z)/23:1(11Z)/25:1(9Z)) + PC(10:0/10:0) => CL(10:0/14:1(9Z)/23:1(11Z)/25:1(9Z)) + LysoPC(10:0/0:0)
MLCL(0:0/14:1(9Z)/23:1(9Z)/23:1(11Z)) + PC(10:0/10:0) => CL(10:0/14:1(9Z)/23:1(9Z)/23:1(11Z)) + LysoPC(10:0/0:0)
MLCL(0:0/14:1(9Z)/23:1(9Z)/23:1(9Z)) + PC(10:0/10:0) => CL(10:0/14:1(9Z)/23:1(9Z)/23:1(9Z)) + LysoPC(10:0/0:0)
MLCL(0:0/14:1(9Z)/23:1(9Z)/25:0) + PC(10:0/10:0) => CL(10:0/14:1(9Z)/23:1(9Z)/25:0) + LysoPC(10:0/0:0)
MLCL(0:0/14:1(9Z)/23:1(9Z)/25:1(11Z)) + PC(10:0/10:0) => CL(10:0/14:1(9Z)/23:1(9Z)/25:1(11Z)) + LysoPC(10:0/0:0)
MLCL(0:0/14:1(9Z)/23:1(9Z)/25:1(9Z)) + PC(10:0/10:0) => CL(10:0/14:1(9Z)/23:1(9Z)/25:1(9Z)) + LysoPC(10:0/0:0)
MLCL(0:0/14:1(9Z)/24:0/24:0) + PC(10:0/10:0) => CL(10:0/14:1(9Z)/24:0/24:0) + LysoPC(10:0/0:0)
MLCL(0:0/14:1(9Z)/24:1(11Z)/24:0) + PC(10:0/10:0) => CL(10:0/14:1(9Z)/24:1(11Z)/24:0) + LysoPC(10:0/0:0)
MLCL(0:0/14:1(9Z)/24:1(11Z)/24:1(11Z)) + PC(10:0/10:0) => CL(10:0/14:1(9Z)/24:1(11Z)/24:1(11Z)) + LysoPC(10:0/0:0)
MLCL(0:0/14:1(9Z)/24:1(11Z)/24:1(9Z)) + PC(10:0/10:0) => CL(10:0/14:1(9Z)/24:1(11Z)/24:1(9Z)) + LysoPC(10:0/0:0)
MLCL(0:0/14:1(9Z)/24:1(9Z)/24:0) + PC(10:0/10:0) => CL(10:0/14:1(9Z)/24:1(9Z)/24:0) + LysoPC(10:0/0:0)
MLCL(0:0/14:1(9Z)/24:1(9Z)/24:1(11Z)) + PC(10:0/10:0) => CL(10:0/14:1(9Z)/24:1(9Z)/24:1(11Z)) + LysoPC(10:0/0:0)
MLCL(0:0/14:1(9Z)/24:1(9Z)/24:1(9Z)) + PC(10:0/10:0) => CL(10:0/14:1(9Z)/24:1(9Z)/24:1(9Z)) + LysoPC(10:0/0:0)
MLCL(0:0/15:0/15:0/18:0) + PC(10:0/10:0) => CL(10:0/15:0/15:0/18:0) + LysoPC(10:0/0:0)
MLCL(0:0/15:0/15:0/20:0) + PC(10:0/10:0) => CL(10:0/15:0/15:0/20:0) + LysoPC(10:0/0:0)
MLCL(0:0/15:0/15:0/20:1(11Z)) + PC(10:0/10:0) => CL(10:0/15:0/15:0/20:1(11Z)) + LysoPC(10:0/0:0)
MLCL(0:0/15:0/15:0/20:1(13Z)) + PC(10:0/10:0) => CL(10:0/15:0/15:0/20:1(13Z)) + LysoPC(10:0/0:0)
MLCL(0:0/15:0/15:0/22:0) + PC(10:0/10:0) => CL(10:0/15:0/15:0/22:0) + LysoPC(10:0/0:0)
MLCL(0:0/15:0/15:0/22:1(11Z)) + PC(10:0/10:0) => CL(10:0/15:0/15:0/22:1(11Z)) + LysoPC(10:0/0:0)
MLCL(0:0/15:0/15:0/22:1(9Z)) + PC(10:0/10:0) => CL(10:0/15:0/15:0/22:1(9Z)) + LysoPC(10:0/0:0)
MLCL(0:0/15:0/15:0/24:0) + PC(10:0/10:0) => CL(10:0/15:0/15:0/24:0) + LysoPC(10:0/0:0)
MLCL(0:0/15:0/15:0/24:1(11Z)) + PC(10:0/10:0) => CL(10:0/15:0/15:0/24:1(11Z)) + LysoPC(10:0/0:0)
MLCL(0:0/15:0/15:0/24:1(9Z)) + PC(10:0/10:0) => CL(10:0/15:0/15:0/24:1(9Z)) + LysoPC(10:0/0:0)
MLCL(0:0/15:0/15:0/26:0) + PC(10:0/10:0) => CL(10:0/15:0/15:0/26:0) + LysoPC(10:0/0:0)
MLCL(0:0/15:0/15:0/26:1(11Z)) + PC(10:0/10:0) => CL(10:0/15:0/15:0/26:1(11Z)) + LysoPC(10:0/0:0)
MLCL(0:0/15:0/15:0/26:1(9Z)) + PC(10:0/10:0) => CL(10:0/15:0/15:0/26:1(9Z)) + LysoPC(10:0/0:0)
MLCL(0:0/15:0/15:0/28:0) + PC(10:0/10:0) => CL(10:0/15:0/15:0/28:0) + LysoPC(10:0/0:0)
MLCL(0:0/15:0/15:0/28:1(11Z)) + PC(10:0/10:0) => CL(10:0/15:0/15:0/28:1(11Z)) + LysoPC(10:0/0:0)
MLCL(0:0/15:0/15:0/28:1(9Z)) + PC(10:0/10:0) => CL(10:0/15:0/15:0/28:1(9Z)) + LysoPC(10:0/0:0)
MLCL(0:0/15:0/15:0/30:0) + PC(10:0/10:0) => CL(10:0/15:0/15:0/30:0) + LysoPC(10:0/0:0)
MLCL(0:0/15:0/15:1(11Z)/20:0) + PC(10:0/10:0) => CL(10:0/15:0/15:1(11Z)/20:0) + LysoPC(10:0/0:0)
MLCL(0:0/15:0/15:1(11Z)/20:1(11Z)) + PC(10:0/10:0) => CL(10:0/15:0/15:1(11Z)/20:1(11Z)) + LysoPC(10:0/0:0)
MLCL(0:0/15:0/15:1(11Z)/20:1(13Z)) + PC(10:0/10:0) => CL(10:0/15:0/15:1(11Z)/20:1(13Z)) + LysoPC(10:0/0:0)
MLCL(0:0/15:0/15:1(11Z)/22:0) + PC(10:0/10:0) => CL(10:0/15:0/15:1(11Z)/22:0) + LysoPC(10:0/0:0)
MLCL(0:0/15:0/15:1(11Z)/22:1(11Z)) + PC(10:0/10:0) => CL(10:0/15:0/15:1(11Z)/22:1(11Z)) + LysoPC(10:0/0:0)
MLCL(0:0/15:0/15:1(11Z)/22:1(9Z)) + PC(10:0/10:0) => CL(10:0/15:0/15:1(11Z)/22:1(9Z)) + LysoPC(10:0/0:0)
MLCL(0:0/15:0/15:1(11Z)/24:0) + PC(10:0/10:0) => CL(10:0/15:0/15:1(11Z)/24:0) + LysoPC(10:0/0:0)
MLCL(0:0/15:0/15:1(11Z)/24:1(11Z)) + PC(10:0/10:0) => CL(10:0/15:0/15:1(11Z)/24:1(11Z)) + LysoPC(10:0/0:0)
MLCL(0:0/15:0/15:1(11Z)/24:1(9Z)) + PC(10:0/10:0) => CL(10:0/15:0/15:1(11Z)/24:1(9Z)) + LysoPC(10:0/0:0)
MLCL(0:0/15:0/15:1(11Z)/26:0) + PC(10:0/10:0) => CL(10:0/15:0/15:1(11Z)/26:0) + LysoPC(10:0/0:0)
MLCL(0:0/15:0/15:1(11Z)/26:1(11Z)) + PC(10:0/10:0) => CL(10:0/15:0/15:1(11Z)/26:1(11Z)) + LysoPC(10:0/0:0)
MLCL(0:0/15:0/15:1(11Z)/26:1(9Z)) + PC(10:0/10:0) => CL(10:0/15:0/15:1(11Z)/26:1(9Z)) + LysoPC(10:0/0:0)
MLCL(0:0/15:0/15:1(11Z)/28:0) + PC(10:0/10:0) => CL(10:0/15:0/15:1(11Z)/28:0) + LysoPC(10:0/0:0)
MLCL(0:0/15:0/15:1(11Z)/28:1(11Z)) + PC(10:0/10:0) => CL(10:0/15:0/15:1(11Z)/28:1(11Z)) + LysoPC(10:0/0:0)
MLCL(0:0/15:0/15:1(11Z)/28:1(9Z)) + PC(10:0/10:0) => CL(10:0/15:0/15:1(11Z)/28:1(9Z)) + LysoPC(10:0/0:0)
MLCL(0:0/15:0/15:1(11Z)/30:0) + PC(10:0/10:0) => CL(10:0/15:0/15:1(11Z)/30:0) + LysoPC(10:0/0:0)
MLCL(0:0/15:0/15:1(9Z)/20:0) + PC(10:0/10:0) => CL(10:0/15:0/15:1(9Z)/20:0) + LysoPC(10:0/0:0)
MLCL(0:0/15:0/15:1(9Z)/20:1(11Z)) + PC(10:0/10:0) => CL(10:0/15:0/15:1(9Z)/20:1(11Z)) + LysoPC(10:0/0:0)
MLCL(0:0/15:0/15:1(9Z)/20:1(13Z)) + PC(10:0/10:0) => CL(10:0/15:0/15:1(9Z)/20:1(13Z)) + LysoPC(10:0/0:0)
MLCL(0:0/15:0/15:1(9Z)/22:0) + PC(10:0/10:0) => CL(10:0/15:0/15:1(9Z)/22:0) + LysoPC(10:0/0:0)
MLCL(0:0/15:0/15:1(9Z)/22:1(11Z)) + PC(10:0/10:0) => CL(10:0/15:0/15:1(9Z)/22:1(11Z)) + LysoPC(10:0/0:0)
MLCL(0:0/15:0/15:1(9Z)/22:1(9Z)) + PC(10:0/10:0) => CL(10:0/15:0/15:1(9Z)/22:1(9Z)) + LysoPC(10:0/0:0)
MLCL(0:0/15:0/15:1(9Z)/24:0) + PC(10:0/10:0) => CL(10:0/15:0/15:1(9Z)/24:0) + LysoPC(10:0/0:0)
MLCL(0:0/15:0/15:1(9Z)/24:1(11Z)) + PC(10:0/10:0) => CL(10:0/15:0/15:1(9Z)/24:1(11Z)) + LysoPC(10:0/0:0)
MLCL(0:0/15:0/15:1(9Z)/24:1(9Z)) + PC(10:0/10:0) => CL(10:0/15:0/15:1(9Z)/24:1(9Z)) + LysoPC(10:0/0:0)
MLCL(0:0/15:0/15:1(9Z)/26:0) + PC(10:0/10:0) => CL(10:0/15:0/15:1(9Z)/26:0) + LysoPC(10:0/0:0)
MLCL(0:0/15:0/15:1(9Z)/26:1(11Z)) + PC(10:0/10:0) => CL(10:0/15:0/15:1(9Z)/26:1(11Z)) + LysoPC(10:0/0:0)
MLCL(0:0/15:0/15:1(9Z)/26:1(9Z)) + PC(10:0/10:0) => CL(10:0/15:0/15:1(9Z)/26:1(9Z)) + LysoPC(10:0/0:0)
MLCL(0:0/15:0/15:1(9Z)/28:0) + PC(10:0/10:0) => CL(10:0/15:0/15:1(9Z)/28:0) + LysoPC(10:0/0:0)
MLCL(0:0/15:0/15:1(9Z)/28:1(11Z)) + PC(10:0/10:0) => CL(10:0/15:0/15:1(9Z)/28:1(11Z)) + LysoPC(10:0/0:0)
MLCL(0:0/15:0/15:1(9Z)/28:1(9Z)) + PC(10:0/10:0) => CL(10:0/15:0/15:1(9Z)/28:1(9Z)) + LysoPC(10:0/0:0)
MLCL(0:0/15:0/15:1(9Z)/30:0) + PC(10:0/10:0) => CL(10:0/15:0/15:1(9Z)/30:0) + LysoPC(10:0/0:0)
MLCL(0:0/15:0/16:0/23:1(11Z)) + PC(10:0/10:0) => CL(10:0/15:0/16:0/23:1(11Z)) + LysoPC(10:0/0:0)
MLCL(0:0/15:0/16:0/23:1(9Z)) + PC(10:0/10:0) => CL(10:0/15:0/16:0/23:1(9Z)) + LysoPC(10:0/0:0)
MLCL(0:0/15:0/16:0/25:0) + PC(10:0/10:0) => CL(10:0/15:0/16:0/25:0) + LysoPC(10:0/0:0)
MLCL(0:0/15:0/16:0/25:1(11Z)) + PC(10:0/10:0) => CL(10:0/15:0/16:0/25:1(11Z)) + LysoPC(10:0/0:0)
MLCL(0:0/15:0/16:0/25:1(9Z)) + PC(10:0/10:0) => CL(10:0/15:0/16:0/25:1(9Z)) + LysoPC(10:0/0:0)
MLCL(0:0/15:0/16:0/27:0) + PC(10:0/10:0) => CL(10:0/15:0/16:0/27:0) + LysoPC(10:0/0:0)
MLCL(0:0/15:0/16:0/27:1(11Z)) + PC(10:0/10:0) => CL(10:0/15:0/16:0/27:1(11Z)) + LysoPC(10:0/0:0)
MLCL(0:0/15:0/16:0/27:1(9Z)) + PC(10:0/10:0) => CL(10:0/15:0/16:0/27:1(9Z)) + LysoPC(10:0/0:0)
MLCL(0:0/15:0/16:0/29:0) + PC(10:0/10:0) => CL(10:0/15:0/16:0/29:0) + LysoPC(10:0/0:0)
MLCL(0:0/15:0/16:1(11Z)/23:1(11Z)) + PC(10:0/10:0) => CL(10:0/15:0/16:1(11Z)/23:1(11Z)) + LysoPC(10:0/0:0)
MLCL(0:0/15:0/16:1(11Z)/23:1(9Z)) + PC(10:0/10:0) => CL(10:0/15:0/16:1(11Z)/23:1(9Z)) + LysoPC(10:0/0:0)
MLCL(0:0/15:0/16:1(11Z)/25:0) + PC(10:0/10:0) => CL(10:0/15:0/16:1(11Z)/25:0) + LysoPC(10:0/0:0)
MLCL(0:0/15:0/16:1(11Z)/25:1(11Z)) + PC(10:0/10:0) => CL(10:0/15:0/16:1(11Z)/25:1(11Z)) + LysoPC(10:0/0:0)
MLCL(0:0/15:0/16:1(11Z)/25:1(9Z)) + PC(10:0/10:0) => CL(10:0/15:0/16:1(11Z)/25:1(9Z)) + LysoPC(10:0/0:0)
MLCL(0:0/15:0/16:1(11Z)/27:0) + PC(10:0/10:0) => CL(10:0/15:0/16:1(11Z)/27:0) + LysoPC(10:0/0:0)
MLCL(0:0/15:0/16:1(11Z)/27:1(11Z)) + PC(10:0/10:0) => CL(10:0/15:0/16:1(11Z)/27:1(11Z)) + LysoPC(10:0/0:0)
MLCL(0:0/15:0/16:1(11Z)/27:1(9Z)) + PC(10:0/10:0) => CL(10:0/15:0/16:1(11Z)/27:1(9Z)) + LysoPC(10:0/0:0)
MLCL(0:0/15:0/16:1(11Z)/29:0) + PC(10:0/10:0) => CL(10:0/15:0/16:1(11Z)/29:0) + LysoPC(10:0/0:0)
MLCL(0:0/15:0/16:1(9Z)/23:1(11Z)) + PC(10:0/10:0) => CL(10:0/15:0/16:1(9Z)/23:1(11Z)) + LysoPC(10:0/0:0)
MLCL(0:0/15:0/16:1(9Z)/23:1(9Z)) + PC(10:0/10:0) => CL(10:0/15:0/16:1(9Z)/23:1(9Z)) + LysoPC(10:0/0:0)
MLCL(0:0/15:0/16:1(9Z)/25:0) + PC(10:0/10:0) => CL(10:0/15:0/16:1(9Z)/25:0) + LysoPC(10:0/0:0)
MLCL(0:0/15:0/16:1(9Z)/25:1(11Z)) + PC(10:0/10:0) => CL(10:0/15:0/16:1(9Z)/25:1(11Z)) + LysoPC(10:0/0:0)
MLCL(0:0/15:0/16:1(9Z)/25:1(9Z)) + PC(10:0/10:0) => CL(10:0/15:0/16:1(9Z)/25:1(9Z)) + LysoPC(10:0/0:0)
MLCL(0:0/15:0/16:1(9Z)/27:0) + PC(10:0/10:0) => CL(10:0/15:0/16:1(9Z)/27:0) + LysoPC(10:0/0:0)
MLCL(0:0/15:0/16:1(9Z)/27:1(11Z)) + PC(10:0/10:0) => CL(10:0/15:0/16:1(9Z)/27:1(11Z)) + LysoPC(10:0/0:0)
MLCL(0:0/15:0/16:1(9Z)/27:1(9Z)) + PC(10:0/10:0) => CL(10:0/15:0/16:1(9Z)/27:1(9Z)) + LysoPC(10:0/0:0)
MLCL(0:0/15:0/16:1(9Z)/29:0) + PC(10:0/10:0) => CL(10:0/15:0/16:1(9Z)/29:0) + LysoPC(10:0/0:0)
MLCL(0:0/15:0/18:0/23:1(11Z)) + PC(10:0/10:0) => CL(10:0/15:0/18:0/23:1(11Z)) + LysoPC(10:0/0:0)
MLCL(0:0/15:0/18:0/23:1(9Z)) + PC(10:0/10:0) => CL(10:0/15:0/18:0/23:1(9Z)) + LysoPC(10:0/0:0)
MLCL(0:0/15:0/18:0/25:0) + PC(10:0/10:0) => CL(10:0/15:0/18:0/25:0) + LysoPC(10:0/0:0)
MLCL(0:0/15:0/18:0/25:1(11Z)) + PC(10:0/10:0) => CL(10:0/15:0/18:0/25:1(11Z)) + LysoPC(10:0/0:0)
MLCL(0:0/15:0/18:0/25:1(9Z)) + PC(10:0/10:0) => CL(10:0/15:0/18:0/25:1(9Z)) + LysoPC(10:0/0:0)
MLCL(0:0/15:0/18:0/27:0) + PC(10:0/10:0) => CL(10:0/15:0/18:0/27:0) + LysoPC(10:0/0:0)
MLCL(0:0/15:0/18:0/27:1(11Z)) + PC(10:0/10:0) => CL(10:0/15:0/18:0/27:1(11Z)) + LysoPC(10:0/0:0)
MLCL(0:0/15:0/18:0/27:1(9Z)) + PC(10:0/10:0) => CL(10:0/15:0/18:0/27:1(9Z)) + LysoPC(10:0/0:0)
MLCL(0:0/15:0/18:0/29:0) + PC(10:0/10:0) => CL(10:0/15:0/18:0/29:0) + LysoPC(10:0/0:0)
MLCL(0:0/15:0/18:1(11Z)/23:1(11Z)) + PC(10:0/10:0) => CL(10:0/15:0/18:1(11Z)/23:1(11Z)) + LysoPC(10:0/0:0)
MLCL(0:0/15:0/18:1(11Z)/23:1(9Z)) + PC(10:0/10:0) => CL(10:0/15:0/18:1(11Z)/23:1(9Z)) + LysoPC(10:0/0:0)
MLCL(0:0/15:0/18:1(11Z)/25:0) + PC(10:0/10:0) => CL(10:0/15:0/18:1(11Z)/25:0) + LysoPC(10:0/0:0)
MLCL(0:0/15:0/18:1(11Z)/25:1(11Z)) + PC(10:0/10:0) => CL(10:0/15:0/18:1(11Z)/25:1(11Z)) + LysoPC(10:0/0:0)
MLCL(0:0/15:0/18:1(11Z)/25:1(9Z)) + PC(10:0/10:0) => CL(10:0/15:0/18:1(11Z)/25:1(9Z)) + LysoPC(10:0/0:0)
MLCL(0:0/15:0/18:1(11Z)/27:0) + PC(10:0/10:0) => CL(10:0/15:0/18:1(11Z)/27:0) + LysoPC(10:0/0:0)
MLCL(0:0/15:0/18:1(11Z)/27:1(11Z)) + PC(10:0/10:0) => CL(10:0/15:0/18:1(11Z)/27:1(11Z)) + LysoPC(10:0/0:0)
MLCL(0:0/15:0/18:1(11Z)/27:1(9Z)) + PC(10:0/10:0) => CL(10:0/15:0/18:1(11Z)/27:1(9Z)) + LysoPC(10:0/0:0)
MLCL(0:0/15:0/18:1(11Z)/29:0) + PC(10:0/10:0) => CL(10:0/15:0/18:1(11Z)/29:0) + LysoPC(10:0/0:0)
MLCL(0:0/15:0/18:1(9Z)/23:1(11Z)) + PC(10:0/10:0) => CL(10:0/15:0/18:1(9Z)/23:1(11Z)) + LysoPC(10:0/0:0)
MLCL(0:0/15:0/18:1(9Z)/23:1(9Z)) + PC(10:0/10:0) => CL(10:0/15:0/18:1(9Z)/23:1(9Z)) + LysoPC(10:0/0:0)
MLCL(0:0/15:0/18:1(9Z)/25:0) + PC(10:0/10:0) => CL(10:0/15:0/18:1(9Z)/25:0) + LysoPC(10:0/0:0)
MLCL(0:0/15:0/18:1(9Z)/25:1(11Z)) + PC(10:0/10:0) => CL(10:0/15:0/18:1(9Z)/25:1(11Z)) + LysoPC(10:0/0:0)
MLCL(0:0/15:0/18:1(9Z)/25:1(9Z)) + PC(10:0/10:0) => CL(10:0/15:0/18:1(9Z)/25:1(9Z)) + LysoPC(10:0/0:0)
MLCL(0:0/15:0/18:1(9Z)/27:0) + PC(10:0/10:0) => CL(10:0/15:0/18:1(9Z)/27:0) + LysoPC(10:0/0:0)
MLCL(0:0/15:0/18:1(9Z)/27:1(11Z)) + PC(10:0/10:0) => CL(10:0/15:0/18:1(9Z)/27:1(11Z)) + LysoPC(10:0/0:0)
MLCL(0:0/15:0/18:1(9Z)/27:1(9Z)) + PC(10:0/10:0) => CL(10:0/15:0/18:1(9Z)/27:1(9Z)) + LysoPC(10:0/0:0)
MLCL(0:0/15:0/18:1(9Z)/29:0) + PC(10:0/10:0) => CL(10:0/15:0/18:1(9Z)/29:0) + LysoPC(10:0/0:0)
MLCL(0:0/15:0/20:0/23:1(11Z)) + PC(10:0/10:0) => CL(10:0/15:0/20:0/23:1(11Z)) + LysoPC(10:0/0:0)
MLCL(0:0/15:0/20:0/23:1(9Z)) + PC(10:0/10:0) => CL(10:0/15:0/20:0/23:1(9Z)) + LysoPC(10:0/0:0)
MLCL(0:0/15:0/20:0/25:0) + PC(10:0/10:0) => CL(10:0/15:0/20:0/25:0) + LysoPC(10:0/0:0)
MLCL(0:0/15:0/20:0/25:1(11Z)) + PC(10:0/10:0) => CL(10:0/15:0/20:0/25:1(11Z)) + LysoPC(10:0/0:0)
MLCL(0:0/15:0/20:0/25:1(9Z)) + PC(10:0/10:0) => CL(10:0/15:0/20:0/25:1(9Z)) + LysoPC(10:0/0:0)
MLCL(0:0/15:0/20:0/27:0) + PC(10:0/10:0) => CL(10:0/15:0/20:0/27:0) + LysoPC(10:0/0:0)
MLCL(0:0/15:0/20:0/27:1(11Z)) + PC(10:0/10:0) => CL(10:0/15:0/20:0/27:1(11Z)) + LysoPC(10:0/0:0)
MLCL(0:0/15:0/20:0/27:1(9Z)) + PC(10:0/10:0) => CL(10:0/15:0/20:0/27:1(9Z)) + LysoPC(10:0/0:0)
MLCL(0:0/15:0/20:1(11Z)/23:1(11Z)) + PC(10:0/10:0) => CL(10:0/15:0/20:1(11Z)/23:1(11Z)) + LysoPC(10:0/0:0)
MLCL(0:0/15:0/20:1(11Z)/23:1(9Z)) + PC(10:0/10:0) => CL(10:0/15:0/20:1(11Z)/23:1(9Z)) + LysoPC(10:0/0:0)
MLCL(0:0/15:0/20:1(11Z)/25:0) + PC(10:0/10:0) => CL(10:0/15:0/20:1(11Z)/25:0) + LysoPC(10:0/0:0)
MLCL(0:0/15:0/20:1(11Z)/25:1(11Z)) + PC(10:0/10:0) => CL(10:0/15:0/20:1(11Z)/25:1(11Z)) + LysoPC(10:0/0:0)
MLCL(0:0/15:0/20:1(11Z)/25:1(9Z)) + PC(10:0/10:0) => CL(10:0/15:0/20:1(11Z)/25:1(9Z)) + LysoPC(10:0/0:0)
MLCL(0:0/15:0/20:1(11Z)/27:0) + PC(10:0/10:0) => CL(10:0/15:0/20:1(11Z)/27:0) + LysoPC(10:0/0:0)
MLCL(0:0/15:0/20:1(11Z)/27:1(11Z)) + PC(10:0/10:0) => CL(10:0/15:0/20:1(11Z)/27:1(11Z)) + LysoPC(10:0/0:0)
MLCL(0:0/15:0/20:1(11Z)/27:1(9Z)) + PC(10:0/10:0) => CL(10:0/15:0/20:1(11Z)/27:1(9Z)) + LysoPC(10:0/0:0)
MLCL(0:0/15:0/20:1(13Z)/23:1(11Z)) + PC(10:0/10:0) => CL(10:0/15:0/20:1(13Z)/23:1(11Z)) + LysoPC(10:0/0:0)
MLCL(0:0/15:0/20:1(13Z)/23:1(9Z)) + PC(10:0/10:0) => CL(10:0/15:0/20:1(13Z)/23:1(9Z)) + LysoPC(10:0/0:0)
MLCL(0:0/15:0/20:1(13Z)/25:0) + PC(10:0/10:0) => CL(10:0/15:0/20:1(13Z)/25:0) + LysoPC(10:0/0:0)
MLCL(0:0/15:0/20:1(13Z)/25:1(11Z)) + PC(10:0/10:0) => CL(10:0/15:0/20:1(13Z)/25:1(11Z)) + LysoPC(10:0/0:0)
MLCL(0:0/15:0/20:1(13Z)/25:1(9Z)) + PC(10:0/10:0) => CL(10:0/15:0/20:1(13Z)/25:1(9Z)) + LysoPC(10:0/0:0)
MLCL(0:0/15:0/20:1(13Z)/27:0) + PC(10:0/10:0) => CL(10:0/15:0/20:1(13Z)/27:0) + LysoPC(10:0/0:0)
MLCL(0:0/15:0/20:1(13Z)/27:1(11Z)) + PC(10:0/10:0) => CL(10:0/15:0/20:1(13Z)/27:1(11Z)) + LysoPC(10:0/0:0)
MLCL(0:0/15:0/20:1(13Z)/27:1(9Z)) + PC(10:0/10:0) => CL(10:0/15:0/20:1(13Z)/27:1(9Z)) + LysoPC(10:0/0:0)
MLCL(0:0/15:0/22:0/23:1(11Z)) + PC(10:0/10:0) => CL(10:0/15:0/22:0/23:1(11Z)) + LysoPC(10:0/0:0)
MLCL(0:0/15:0/22:0/23:1(9Z)) + PC(10:0/10:0) => CL(10:0/15:0/22:0/23:1(9Z)) + LysoPC(10:0/0:0)
MLCL(0:0/15:0/22:0/25:0) + PC(10:0/10:0) => CL(10:0/15:0/22:0/25:0) + LysoPC(10:0/0:0)
MLCL(0:0/15:0/22:0/25:1(11Z)) + PC(10:0/10:0) => CL(10:0/15:0/22:0/25:1(11Z)) + LysoPC(10:0/0:0)
MLCL(0:0/15:0/22:0/25:1(9Z)) + PC(10:0/10:0) => CL(10:0/15:0/22:0/25:1(9Z)) + LysoPC(10:0/0:0)
MLCL(0:0/15:0/22:1(11Z)/23:1(11Z)) + PC(10:0/10:0) => CL(10:0/15:0/22:1(11Z)/23:1(11Z)) + LysoPC(10:0/0:0)
MLCL(0:0/15:0/22:1(11Z)/23:1(9Z)) + PC(10:0/10:0) => CL(10:0/15:0/22:1(11Z)/23:1(9Z)) + LysoPC(10:0/0:0)
MLCL(0:0/15:0/22:1(11Z)/25:0) + PC(10:0/10:0) => CL(10:0/15:0/22:1(11Z)/25:0) + LysoPC(10:0/0:0)